Escherichia coli (SysBioChalmers/MESBcourse): Pentose Phosphate Pathway
Organism: Escherichia coli
11 reactions and 13 genes.

1. 6-phosphogluconate dehydratase (EDD), EC 4.2.1.12
   6-Phospho-D-gluconate => 2-Dehydro-3-deoxy-D-gluconate 6-phosphate + H2O  (cytoplasm)
   Genes: ECD_01822

2. 2-dehydro-3-deoxy-phosphogluconate aldolase (EDA), EC 4.1.2.14, 4.1.2.55
   2-Dehydro-3-deoxy-D-gluconate 6-phosphate => Glyceraldehyde 3-phosphate + Pyruvate  (cytoplasm)
   Genes: ECD_01821

3. transaldolase (TALA), EC 2.2.1.2
   Glyceraldehyde 3-phosphate + Sedoheptulose 7-phosphate <=> D-Erythrose 4-phosphate + D-Fructose 6-phosphate  (cytoplasm)
   Genes: ECD_02355 or ECD_00008

4. Sedoheptulose 1,7-bisphosphate D-glyceraldehyde-3-phosphate-lyase (FBA3), EC 4.1.2, 4.1.2.13
   Sedoheptulose 1,7-bisphosphate <=> Dihydroxyacetone phosphate + D-Erythrose 4-phosphate  (cytoplasm)
   Genes: ECD_02756

5. transketolase (TKT2), EC 2.2.1.1
   D-Erythrose 4-phosphate + D-Xylulose 5-phosphate <=> D-Fructose 6-phosphate + Glyceraldehyde 3-phosphate  (cytoplasm)
   Genes: ECD_02356 or ECD_02356

6. transketolase (TKT1), EC 2.2.1.1
   alpha-D-Ribose 5-phosphate + D-Xylulose 5-phosphate <=> Glyceraldehyde 3-phosphate + Sedoheptulose 7-phosphate  (cytoplasm)
   Genes: ECD_02356 or ECD_02356

7. phosphofructokinase (s7p) (PFK_3), EC 2.7.1, 2.7.1.11
   ATP + Sedoheptulose 7-phosphate => ADP + H+ + Sedoheptulose 1,7-bisphosphate  (cytoplasm)
   Genes: ECD_03801

8. glucose 6-phosphate dehydrogenase (G6PDH2r), EC 1.1.1.363, 1.1.1.49
   D-Glucose 6-phosphate + NADP+ <=> 6-phospho-D-glucono-1,5-lactone + H+ + NADPH  (cytoplasm)
   Genes: ECD_01823

9. phosphogluconate dehydrogenase (GND), EC 1.1.1.351, 1.1.1.44
   6-Phospho-D-gluconate + NADP+ => CO2 + NADPH + D-Ribulose 5-phosphate  (cytoplasm)
   Genes: ECD_01931

10. ribulose 5-phosphate 3-epimerase (RPE), EC 5.1.3.1
   D-Ribulose 5-phosphate <=> D-Xylulose 5-phosphate  (cytoplasm)
   Genes: ECD_04166 or ECD_03238

11. ribose-5-phosphate isomerase (RPI), EC 5.3.1.6
   alpha-D-Ribose 5-phosphate <=> D-Ribulose 5-phosphate  (cytoplasm)
   Genes: ECD_02745 or ECD_03962

Genes: ECD_01821, ECD_01822, ECD_02756, ECD_01823, ECD_01931, ECD_03801, ECD_04166, ECD_03238, ECD_02745, ECD_03962, ECD_02355, ECD_00008, ECD_02356